Cysteine Metabolism in an organism or community that the file does not name
Subsystem of GCF_900114575.1 (pascalaldo/bigg_models_data), a genome-scale metabolic model of an organism or community that the file does not name. It holds 5 reactions and 13 genes.
The model file names no subsystems; reactions are grouped by the subsystem or pathway that their identifiers have in BiGG, VMH, KEGG or MetaCyc, so a group may be only a fragment of its pathway.

1. Alanyl aminopeptidase (cys-gly) (AMPTASECG), EC 3.4.11.1, 3.4.11.2, 3.4.11.23, 3.4.13.-, 3.4.13.18
   Cys Gly + H2O → L-Cysteine + Glycine  (cytosol)
   Genes: CLOINNGCF_900114575_08050 or CLOINNGCF_900114575_08180 or CLOINNGCF_900114575_20640 or (CLOINNGCF_900114575_05000 and CLOINNGCF_900114575_16230)

2. Cysteine Desulfhydrase (CYSDS), EC 4.4.1.1, 4.4.1.28, 4.4.1.8
   L-Cysteine + H2O → Hydrogen sulfide + Ammonium + Pyruvate  (cytosol)
   Genes: CLOINNGCF_900114575_08045 or CLOINNGCF_900114575_08220 or CLOINNGCF_900114575_09300 or CLOINNGCF_900114575_12580

3. Cysteine synthase (CYSS), EC 2.5.1.47, 2.5.1.65
   O-Acetyl-L-serine + Hydrogen sulfide → Acetate + L-Cysteine + H+  (cytosol)
   Genes: CLOINNGCF_900114575_01180 or CLOINNGCF_900114575_14325 or CLOINNGCF_900114575_20790

4. Cysteine desulfurase (CYSDSF)
   L-Cysteine ⇌ L-Alanine + Sulfur  (cytosol)
   Genes: CLOINNGCF_900114575_20640

5. Serine O-acetyltransferase (SERAT), EC 2.3.1.30
   Acetyl-CoA + L-Serine ⇌ O-Acetyl-L-serine + CoA  (cytosol)
   Genes: CLOINNGCF_900114575_20795